Pathway: Vancomycin resistance - Corynebacterium glutamicum B253
KEGG pathway cgx01502
Organism: Corynebacterium glutamicum B253 (Prokaryotes > Bacteria > Actinomycetota > Corynebacterium)
The steps and any description are KEGG's general ones. This genome's genes are matched to them by orthology.
Class: Human Diseases > Drug resistance: antimicrobial

## Genes
* SB89_06825: D-alanine--D-alanine ligase [K01921; EC 6.3.2.4]
* SB89_03160: alanine racemase [K01775; EC 5.1.1.1]
* SB89_09885: UDP-N-acetylmuramoyl-tripeptide--D-alanyl-D-alanine ligase [K01929; EC 6.3.2.10]
* SB89_09880: phospho-N-acetylmuramoyl-pentapeptide-transferase [K01000; EC 2.7.8.13]
* SB89_09865: UDP-diphospho-muramoylpentapeptide beta-N-acetylglucosaminyltransferase [K02563; EC 2.4.1.227]
